Pathway: Biosynthesis of nucleotide sugars - Pseudoalteromonas sp. MM1
KEGG pathway psmm01250
Organism: Pseudoalteromonas sp. MM1 (Prokaryotes > Bacteria > other Gammaproteobacteria > Pseudoalteromonas)
The steps and any description are KEGG's general ones. This genome's genes are matched to them by orthology.
Class: Pathway map

## UDP-MurNAc biosynthesis, Fru-6P => UDP-MurNAc (module M00995, complete in this genome)
1) D-Fructose 6-phosphate => D-Glucosamine 6-phosphate. L-Glutamine + D-Fructose 6-phosphate <=> L-Glutamate + D-Glucosamine 6-phosphate (R00768, EC 2.6.1.16). Catalysed by glutamine---fructose-6-phosphate transaminase (isomerizing): glmS (PspMM1_32180).
2) D-Glucosamine 6-phosphate => alpha-D-Glucosamine 1-phosphate. alpha-D-Glucosamine 1-phosphate <=> D-Glucosamine 6-phosphate (R02060, EC 5.4.2.10). Catalysed by phosphoglucosamine mutase: glmM (PspMM1_09890).
3) alpha-D-Glucosamine 1-phosphate => N-Acetyl-alpha-D-glucosamine 1-phosphate. Acetyl-CoA + alpha-D-Glucosamine 1-phosphate <=> CoA + N-Acetyl-alpha-D-glucosamine 1-phosphate (R05332, EC 2.3.1.157). Catalysed by bifunctional UDP-N-acetylglucosamine pyrophosphorylase / glucosamine-1-phosphate N-acetyltransferase: glmU (PspMM1_32220).
4) N-Acetyl-alpha-D-glucosamine 1-phosphate => UDP-N-acetyl-alpha-D-glucosamine. UTP + N-Acetyl-alpha-D-glucosamine 1-phosphate <=> Diphosphate + UDP-N-acetyl-alpha-D-glucosamine (R00416, EC 2.7.7.23). Catalysed by bifunctional UDP-N-acetylglucosamine pyrophosphorylase / glucosamine-1-phosphate N-acetyltransferase: glmU.
5) UDP-N-acetyl-alpha-D-glucosamine => UDP-N-acetyl-3-(1-carboxyvinyl)-D-glucosamine. Phosphoenolpyruvate + UDP-N-acetyl-alpha-D-glucosamine <=> UDP-N-acetyl-3-(1-carboxyvinyl)-D-glucosamine + Orthophosphate (R00660, EC 2.5.1.7). Catalysed by UDP-N-acetylglucosamine 1-carboxyvinyltransferase: murA (PspMM1_27360).
6) UDP-N-acetyl-3-(1-carboxyvinyl)-D-glucosamine => UDP-N-acetylmuramate. UDP-N-acetylmuramate + NAD+ <=> UDP-N-acetyl-3-(1-carboxyvinyl)-D-glucosamine + NADH + H+ (R03191, EC 1.3.1.98). Catalysed by UDP-N-acetylmuramate dehydrogenase: murB (PspMM1_31070). Alternatively: UDP-N-acetylmuramate + NADP+ <=> UDP-N-acetyl-3-(1-carboxyvinyl)-D-glucosamine + NADPH + H+ (R03192, EC 1.3.1.98). Catalysed by UDP-N-acetylmuramate dehydrogenase: murB.

## CMP-8eLeg5Ac7Ac biosynthesis, UDP-GlcNAc => CMP-8eLeg5Ac7Ac (module M01008, complete in this genome)
1) UDP-N-acetyl-alpha-D-glucosamine => UDP-2-acetamido-2,6-dideoxy-beta-L-arabino-hexos-4-ulose. UDP-N-acetyl-alpha-D-glucosamine <=> UDP-2-acetamido-2,6-dideoxy-beta-L-arabino-hexos-4-ulose + H2O (R09697, EC 4.2.1.115). Catalysed by UDP-N-acetylglucosamine 4,6-dehydratase: PspMM1_04570.
2) UDP-2-acetamido-2,6-dideoxy-beta-L-arabino-hexos-4-ulose => UDP-4-amino-4,6-dideoxy-N-acetyl-beta-L-idosamine. UDP-2-acetamido-2,6-dideoxy-beta-L-arabino-hexos-4-ulose + L-Glutamate <=> UDP-4-amino-4,6-dideoxy-N-acetyl-beta-L-idosamine + 2-Oxoglutarate (R12606, EC 2.6.1.-). Catalysed by UDP-4-amino-4,6-dideoxy-N-acetyl-beta-L-idosamine transaminase / UDP-N-acetylbacillosamine transaminase: PspMM1_04580.
3) UDP-4-amino-4,6-dideoxy-N-acetyl-beta-L-idosamine => UDP-2,4-diacetamido-2,4,6-trideoxy-beta-L-idose. UDP-4-amino-4,6-dideoxy-N-acetyl-beta-L-idosamine + Acetyl-CoA <=> UDP-2,4-diacetamido-2,4,6-trideoxy-beta-L-idose + CoA (R12561, EC 2.3.1.-). Catalysed by UDP-4-amino-4,6-dideoxy-N-acetyl-beta-L-idosamine acetyltransferase: pglB (PspMM1_04610).
4) UDP-2,4-diacetamido-2,4,6-trideoxy-beta-L-idose <=> UDP-2,4-diacetamido-2,4,6-trideoxy-beta-L-gulose (R12563, EC 5.1.3.-). Catalysed by UDP-2,4-diacetamido-2,4,6-trideoxy-beta-L-idose 2-epimerase: PspMM1_04590.
5) UDP-2,4-diacetamido-2,4,6-trideoxy-beta-L-gulose => 2,4-Diacetamido-2,4,6-trideoxy-beta-L-gulose. UDP-2,4-diacetamido-2,4,6-trideoxy-beta-L-gulose + H2O <=> 2,4-Diacetamido-2,4,6-trideoxy-beta-L-gulose + UDP (R12564, EC 3.6.1.-). Catalysed by UDP-2,4-diacetamido-2,4,6-trideoxy-beta-L-gulopyranose hydrolase / UDP-2-acetamido-4-(D-alanylamino)-2,4,6-trideoxy-alpha-D-mannopyranose hydrolase: PspMM1_04620.
6) 2,4-Diacetamido-2,4,6-trideoxy-beta-L-gulose => 5,7-Diacetamido-3,5,7,9-tetradeoxy-L-glycero-D-galacto-non-2-ulosonic acid. 2,4-Diacetamido-2,4,6-trideoxy-beta-L-gulose + Phosphoenolpyruvate + H2O <=> 5,7-Diacetamido-3,5,7,9-tetradeoxy-L-glycero-D-galacto-non-2-ulosonic acid + Orthophosphate (R12565, EC 2.5.1.-). Catalysed by 2,4-diacetamido-2,4,6-trideoxy-beta-L-gulose transferase: neuB (PspMM1_04600).
7) 5,7-Diacetamido-3,5,7,9-tetradeoxy-L-glycero-D-galacto-non-2-ulosonic acid => CMP-5,7-diacetamido-3,5,7,9-tetradeoxy-L-glycero-D-galacto-non-2-ulosonic acid. CTP + 5,7-Diacetamido-3,5,7,9-tetradeoxy-L-glycero-D-galacto-non-2-ulosonic acid <=> CMP-5,7-diacetamido-3,5,7,9-tetradeoxy-L-glycero-D-galacto-non-2-ulosonic acid + Diphosphate (R12568, EC 2.7.7.-). Catalysed by N,N'-diacetyl-8-epilegionaminate cytidylyltransferase: neuA (PspMM1_04640).

## CMP-KDO biosynthesis, ribulose-5P => CMP-KDO (module M00063, complete in this genome)
1) D-Ribulose 5-phosphate => D-Arabinose 5-phosphate. D-Arabinose 5-phosphate <=> D-Ribulose 5-phosphate (R01530, EC 5.3.1.13). Catalysed by arabinose-5-phosphate isomerase: kdsD (PspMM1_27440).
2) D-Arabinose 5-phosphate => 3-Deoxy-D-manno-octulosonate 8-phosphate. 3-Deoxy-D-manno-octulosonate 8-phosphate + Orthophosphate <=> Phosphoenolpyruvate + D-Arabinose 5-phosphate + H2O (R03254, EC 2.5.1.55). Catalysed by 2-dehydro-3-deoxyphosphooctonate aldolase (KDO 8-P synthase): kdsA (PspMM1_21480).
3) 3-Deoxy-D-manno-octulosonate 8-phosphate => 3-Deoxy-D-manno-octulosonate. 3-Deoxy-D-manno-octulosonate 8-phosphate + H2O <=> 3-Deoxy-D-manno-octulosonate + Orthophosphate (R03350, EC 3.1.3.45). Catalysed by 3-deoxy-D-manno-octulosonate 8-phosphate phosphatase (KDO 8-P phosphatase): kdsC (PspMM1_27450).
4) 3-Deoxy-D-manno-octulosonate => CMP-3-deoxy-D-manno-octulosonate. CTP + 3-Deoxy-D-manno-octulosonate <=> Diphosphate + CMP-3-deoxy-D-manno-octulosonate (R03351, EC 2.7.7.38). Catalysed by 3-deoxy-manno-octulosonate cytidylyltransferase (CMP-KDO synthetase): kdsB (PspMM1_17110).

## UDP-MurNAc biosynthesis, anhMurNAc => UDP-MurNAc (module M00996, complete in this genome)
1) 1,6-Anhydro-N-acetyl-beta-muramate => N-Acetylmuramic acid 6-phosphate. ATP + 1,6-Anhydro-N-acetyl-beta-muramate + H2O <=> ADP + N-Acetylmuramic acid 6-phosphate (R12755, EC 2.7.1.170). Catalysed by anhydro-N-acetylmuramic acid kinase: anmK (PspMM1_32700).
2) N-Acetylmuramic acid 6-phosphate => N-Acetylmuramate. N-Acetylmuramic acid 6-phosphate + H2O <=> N-Acetylmuramate + Orthophosphate (R11785, EC 3.1.3.105). Catalysed by N-acetyl-D-muramate 6-phosphate phosphatase: gph-1 (PspMM1_15110).
3) N-Acetylmuramate => N-Acetylmuramic acid alpha-1-phosphate. N-Acetylmuramate + ATP <=> N-Acetylmuramic acid alpha-1-phosphate + ADP (R11024, EC 2.7.1.221). Catalysed by N-acetylmuramate 1-kinase: PspMM1_05260.
4) N-Acetylmuramic acid alpha-1-phosphate => UDP-N-acetylmuramate. N-Acetylmuramic acid alpha-1-phosphate + UTP <=> UDP-N-acetylmuramate + Diphosphate (R11025, EC 2.7.7.99). Catalysed by N-acetyl-alpha-D-muramate 1-phosphate uridylyltransferase: PspMM1_05270.

## UDP-Glc biosynthesis, Glc => UDP-Glc (module M00549, complete in this genome)
1) alpha-D-Glucose => alpha-D-Glucose 6-phosphate. ATP + alpha-D-Glucose <=> ADP + alpha-D-Glucose 6-phosphate (R01786, EC 2.7.1.2). Catalysed by glucokinase: PspMM1_14440.
2) alpha-D-Glucose 6-phosphate => D-Glucose 1-phosphate. D-Glucose 1-phosphate <=> alpha-D-Glucose 6-phosphate (R00959, EC 5.4.2.2). Catalysed by phosphoglucomutase: pgm (PspMM1_16890).
3) D-Glucose 1-phosphate => UDP-glucose. UTP + D-Glucose 1-phosphate <=> Diphosphate + UDP-glucose (R00289, EC 2.7.7.9). Catalysed by UTP--glucose-1-phosphate uridylyltransferase: galU_1 (PspMM1_04790), galU_2 (PspMM1_13520), galU_3 (PspMM1_23920).

## UDP-QuiNAc biosynthesis, UDP-GlcNAc => UDP-QuiNAc (module M01009, complete in this genome)
1) UDP-N-acetyl-alpha-D-glucosamine => UDP-2-acetamido-4-dehydro-2,6-dideoxyglucose. UDP-N-acetyl-alpha-D-glucosamine <=> UDP-2-acetamido-4-dehydro-2,6-dideoxyglucose + H2O (R10266, EC 4.2.1.135). Catalysed by UDP-N-acetylglucosamine 4,6-dehydratase: wbfY (PspMM1_04460); UDP-N-acetylglucosamine 4,6-dehydratase: PspMM1_04570.
2) UDP-2-acetamido-4-dehydro-2,6-dideoxyglucose => UDP-2-acetamido-2,6-dideoxy-alpha-D-glucose. UDP-2-acetamido-4-dehydro-2,6-dideoxyglucose + NADPH + H+ <=> UDP-2-acetamido-2,6-dideoxy-alpha-D-glucose + NADP+ (R12556, EC 1.1.1.426). Catalysed by UDP-N-acetyl-alpha-D-quinovosamine dehydrogenase: PspMM1_04430. Alternatively: UDP-2-acetamido-4-dehydro-2,6-dideoxyglucose + NADH + H+ <=> UDP-2-acetamido-2,6-dideoxy-alpha-D-glucose + NAD+ (R12760, EC 1.1.1.426). Catalysed by UDP-N-acetyl-alpha-D-quinovosamine dehydrogenase: PspMM1_04430.

## UDP-Gal biosynthesis, Gal => UDP-Gal (module M00554, complete in this genome)
1) alpha-D-Galactose => alpha-D-Galactose 1-phosphate. ATP + alpha-D-Galactose <=> ADP + alpha-D-Galactose 1-phosphate (R01092, EC 2.7.1.6). Catalysed by galactokinase: galK_1 (PspMM1_02210), galK_2 (PspMM1_18150).
2) alpha-D-Galactose 1-phosphate => UDP-alpha-D-galactose. UDP-glucose + alpha-D-Galactose 1-phosphate <=> D-Glucose 1-phosphate + UDP-alpha-D-galactose (R00955, EC 2.7.7.12). Catalysed by UDPglucose--hexose-1-phosphate uridylyltransferase: PspMM1_02220, PspMM1_18160.

## UDP-GlcA/GalA biosynthesis, UDP-Glc => UDP-GlcA => UDP-GalA (module M00999, complete in this genome)
1) UDP-glucose => UDP-glucuronate. UDP-glucose + H2O + 2 NAD+ <=> UDP-glucuronate + 2 NADH + 2 H+ (R00286, EC 1.1.1.22). Catalysed by UDPglucose 6-dehydrogenase: PspMM1_04750.
2) UDP-glucuronate <=> UDP-D-galacturonate (R01385, EC 5.1.3.6). Catalysed by UDP-glucuronate 4-epimerase: PspMM1_04770.

## UDP-ManNAcA biosynthesis, UDP-GlcNAc => UDP-ManNAcA (module M01014, complete in this genome)
1) UDP-N-acetyl-alpha-D-glucosamine <=> UDP-N-acetyl-D-mannosamine (R00420, EC 5.1.3.14). Catalysed by UDP-N-acetylglucosamine 2-epimerase (non-hydrolysing): nfrC (PspMM1_13530).
2) UDP-N-acetyl-D-mannosamine => UDP-N-acetyl-D-mannosaminouronate. UDP-N-acetyl-D-mannosamine + 2 NAD+ + H2O <=> UDP-N-acetyl-D-mannosaminouronate + 2 NADH + 2 H+ (R03317, EC 1.1.1.336). Catalysed by UDP-N-acetyl-D-mannosaminuronic acid dehydrogenase: wecC (PspMM1_13540).

## ADP-LDmanHep biosynthesis, sedoheptulose-7P => ADP-LDmanHep (module M00064, partly present)
1) Sedoheptulose 7-phosphate <=> D-glycero-beta-D-manno-Heptose 7-phosphate (R05645, EC 5.3.1.28). Catalysed by D-sedoheptulose 7-phosphate isomerase: gmhA (PspMM1_07830).
2) D-glycero-beta-D-manno-Heptose 7-phosphate => D-glycero-beta-D-manno-Heptose 1,7-bisphosphate. ATP + D-glycero-beta-D-manno-Heptose 7-phosphate <=> ADP + D-glycero-beta-D-manno-Heptose 1,7-bisphosphate (R05646, EC 2.7.1.167). Catalysed by D-beta-D-heptose 7-phosphate kinase / D-beta-D-heptose 1-phosphate adenosyltransferase: hldE (PspMM1_07840).
3) D-glycero-beta-D-manno-Heptose 1,7-bisphosphate => D-glycero-beta-D-manno-Heptose 1-phosphate. D-glycero-beta-D-manno-Heptose 1,7-bisphosphate + H2O <=> D-glycero-beta-D-manno-Heptose 1-phosphate + Orthophosphate (R05647, EC 3.1.3.82). Catalysed by D-glycero-D-manno-heptose 1,7-bisphosphate phosphatase: PspMM1_07900.
4) D-glycero-beta-D-manno-Heptose 1-phosphate => ADP-D-glycero-beta-D-manno-heptose. ATP + D-glycero-beta-D-manno-Heptose 1-phosphate <=> Diphosphate + ADP-D-glycero-beta-D-manno-heptose (R05644, EC 2.7.7.70). Catalysed by D-beta-D-heptose 7-phosphate kinase / D-beta-D-heptose 1-phosphate adenosyltransferase: hldE.
5) ADP-D-glycero-beta-D-manno-heptose => ADP-L-glycero-beta-D-manno-heptose. Reaction R05176. No gene is listed for this step.

## dTDP-D-Fuc4NAc biosynthesis, Glc-1P => dTDP-D-Fuc4NAc (module M01025, partly present)
1) D-Glucose 1-phosphate => dTDP-glucose. dTTP + D-Glucose 1-phosphate <=> Diphosphate + dTDP-glucose (R02328, EC 2.7.7.24). Catalysed by glucose-1-phosphate thymidylyltransferase: rmlA (PspMM1_04310).
2) dTDP-glucose => dTDP-4-oxo-6-deoxy-D-glucose. dTDP-glucose <=> dTDP-4-oxo-6-deoxy-D-glucose + H2O (R06513, EC 4.2.1.46). Catalysed by dTDP-glucose 4,6-dehydratase: PspMM1_04300.
3) dTDP-4-oxo-6-deoxy-D-glucose => dTDP-4-amino-4,6-dideoxy-D-galactose. dTDP-4-amino-4,6-dideoxy-D-galactose + 2-Oxoglutarate <=> dTDP-4-oxo-6-deoxy-D-glucose + L-Glutamate (R04438, EC 2.6.1.59). Catalysed by dTDP-4-amino-4,6-dideoxygalactose transaminase: b3791 (PspMM1_04340).
4) dTDP-4-amino-4,6-dideoxy-D-galactose => dTDP-4-acetamido-4,6-dideoxy-alpha-D-galactose. Reaction R10142. No gene is listed for this step.

## GDP-DDmanHep biosynthesis, sedoheptulose-7P => GDP-DDmanHep (module M01028, partly present)
1) Sedoheptulose 7-phosphate <=> D-glycero-alpha-D-manno-Heptose 7-phosphate (R09769, EC 5.3.1.28). Catalysed by D-sedoheptulose 7-phosphate isomerase: gmhA.
2) D-glycero-alpha-D-manno-Heptose 7-phosphate => D-glycero-alpha-D-manno-Heptose 1,7-bisphosphate. Reaction R09770. No gene is listed for this step.
3) D-glycero-alpha-D-manno-Heptose 1,7-bisphosphate => D-glycero-alpha-D-manno-Heptose 1-phosphate. D-glycero-alpha-D-manno-Heptose 1,7-bisphosphate + H2O <=> D-glycero-alpha-D-manno-Heptose 1-phosphate + Orthophosphate (R09771, EC 3.1.3.83). Catalysed by D-glycero-D-manno-heptose 1,7-bisphosphate phosphatase: PspMM1_07900.
4) D-glycero-alpha-D-manno-Heptose 1-phosphate => GDP-D-glycero-alpha-D-manno-heptose. Reaction R09772. No gene is listed for this step.

## Further reactions
- UDP-2-acetamido-4-dehydro-2,6-dideoxyglucose => UDP-2-acetamido-4-amino-2,4,6-trideoxy-alpha-D-glucose. UDP-2-acetamido-4-amino-2,4,6-trideoxy-alpha-D-glucose + 2-Oxoglutarate <=> UDP-2-acetamido-4-dehydro-2,6-dideoxyglucose + L-Glutamate (R04529, EC 2.6.1.34). Catalysed by UDP-4-amino-4,6-dideoxy-N-acetyl-beta-L-idosamine transaminase / UDP-N-acetylbacillosamine transaminase: PspMM1_04580.
- UDP-2-acetamido-4-(D-alanylamino)-2,4,6-trideoxy-alpha-D-mannopyranose => 2-Acetamido-4-(D-alanylamino)-2,4,6-trideoxy-D-mannopyranose. UDP-2-acetamido-4-(D-alanylamino)-2,4,6-trideoxy-alpha-D-mannopyranose + H2O <=> 2-Acetamido-4-(D-alanylamino)-2,4,6-trideoxy-D-mannopyranose + UDP (R12559, EC 3.6.1.-). Catalysed by UDP-2,4-diacetamido-2,4,6-trideoxy-beta-L-gulopyranose hydrolase / UDP-2-acetamido-4-(D-alanylamino)-2,4,6-trideoxy-alpha-D-mannopyranose hydrolase: PspMM1_04620.
- D-Mannose 1-phosphate => GDP-mannose. GTP + D-Mannose 1-phosphate <=> Diphosphate + GDP-mannose (R00885, EC 2.7.7.13). Catalysed by mannose-1-phosphate guanylyltransferase: PspMM1_31140.
- UDP-glucose <=> UDP-alpha-D-galactose (R00291, EC 5.1.3.2). Catalysed by UDP-glucose 4-epimerase: PspMM1_02230, galE-1 (PspMM1_04840), galE (PspMM1_18140).
- D-Glucose 1-phosphate => ADP-glucose. ATP + D-Glucose 1-phosphate <=> Diphosphate + ADP-glucose (R00948, EC 2.7.7.27). Catalysed by glucose-1-phosphate adenylyltransferase: glgC (PspMM1_36720).
- alpha-D-Glucose 6-phosphate <=> D-Fructose 6-phosphate (R13199, EC 5.3.1.9). Catalysed by glucose-6-phosphate isomerase: pgi (PspMM1_20650).
- N-Acetyl-D-glucosamine => N-Acetyl-alpha-D-glucosamine 1-phosphate. N-Acetyl-D-glucosamine + ATP <=> N-Acetyl-alpha-D-glucosamine 1-phosphate + ADP (R08968, EC 2.7.1.162, 2.7.1.-). Catalysed by N-acetylmuramate 1-kinase: PspMM1_05260.
- D-Fructose => D-Fructose 6-phosphate. ATP + D-Fructose <=> ADP + D-Fructose 6-phosphate (R00760, EC 2.7.1.4). Catalysed by fructokinase: scrK_1 (PspMM1_27830), PspMM1_34270, scrK_2 (PspMM1_34310).

## Modules complete in this genome
- CMP-KDO biosynthesis, ribulose-5P => CMP-KDO (M00063)
- UDP-Glc biosynthesis, Glc => UDP-Glc (M00549)
- UDP-Gal biosynthesis, Gal => UDP-Gal (M00554)
- UDP-GlcNAc biosynthesis, prokaryotes, Fru-6P => UDP-GlcNAc (M00909)
- UDP-MurNAc biosynthesis, Fru-6P => UDP-MurNAc (M00995)
- UDP-GlcA/GalA biosynthesis, UDP-Glc => UDP-GlcA => UDP-GalA (M00999)
- UDP-QuiNAc biosynthesis, UDP-GlcNAc => UDP-QuiNAc (M01009)
- UDP-ManNAcA biosynthesis, UDP-GlcNAc => UDP-ManNAcA (M01014)
- CMP-8eLeg5Ac7Ac biosynthesis, UDP-GlcNAc => CMP-8eLeg5Ac7Ac (M01008)
- UDP-MurNAc biosynthesis, anhMurNAc => UDP-MurNAc (M00996)
